Amino acids and related molecules in Brevundimonas subvibrioides ATCC 15264
Subsystem of EMBL GEMs Brevundimonas subvibrioides ATCC 15264, a genome-scale metabolic model of Brevundimonas subvibrioides ATCC 15264. It holds 6 reactions and 4 genes.
The model file names no subsystems; reactions are grouped by the subsystem or pathway that their identifiers have in BiGG, VMH, KEGG or MetaCyc, so a group may be only a fragment of its pathway.

- (R)-2,3-Dihydroxy-3-methylpentanoate -> H2O + R 2 Oxo 3 methylpentanoate in the cytosol. Dihydroxy acid dehydratase  2 3 dihydroxy 3 methylpentanoate, encoded by WP_013270358.1.
- H2O + L-Isoleucine + NAD+ <-> H+ + NADH + Ammonium + R 2 Oxo 3 methylpentanoate in the cytosol. Isoleucine dehydrogenase (EC 1.4.1.20, 1.4.1.9), no gene assigned.
- L-Glutamate + 3-(Imidazol-4-yl)-2-oxopropyl phosphate -> 2-Oxoglutarate + H+ + L-Histidinol phosphate in the cytosol. Histidinol phosphate transaminase (EC 2.6.1.9), encoded by WP_013270713.1.
- L-Cysteine + H2O -> H+ + Hydrogen sulfide + Ammonium + Pyruvate in the cytosol. Tryptophanase  L cysteine (EC 4.4.1.1, 4.4.1.28, 4.4.1.8), encoded by WP_013269020.1.
- Reduced thioredoxin + L Methionine S oxide -> H2O + L-Methionine + Oxidized thioredoxin in the cytosol. L methionine S oxide reductase  trdrd (EC 1.8.4.13, 1.8.4.14), encoded by WP_013270667.1.
- Hydrogen peroxide + L-Methionine -> H2O + L Methionine S oxide in the cytosol. L methionine S oxide reductase  H2O2, encoded by WP_013270667.1.

Genes: WP_013270358.1, WP_013270713.1, WP_013270667.1, WP_013269020.1